Pathway: Carotenoid biosynthesis - Methanothermobacter sp. KEPCO-1
KEGG pathway metk00906
Organism: Methanothermobacter sp. KEPCO-1 (Prokaryotes > Archaea > Methanobacteriota > Methanothermobacter)
Genes are placed on KEGG's reference pathway by orthology. The organism may not use every step.
Only part of this genome's gene assignments is listed here.
Class: Metabolism > Metabolism of terpenoids and polyketides

Bacterioruberin biosynthesis, archaea, lycopene => bacterioruberin (module M01041, complete in this genome)
1) Lycopene => Dihydroisopentenyldehydrorhodopin. Dimethylallyl diphosphate + Lycopene + H2O <=> Dihydroisopentenyldehydrorhodopin + Diphosphate (R12285, EC 2.5.1.150). Catalysed by lycopene elongase/hydratase (dihydrobisanhydrobacterioruberin-forming): FVF72_02655.
2) Dihydroisopentenyldehydrorhodopin => Isopentenyldehydrorhodopin. Dihydroisopentenyldehydrorhodopin + Acceptor <=> Isopentenyldehydrorhodopin + Reduced acceptor (R12708, EC 1.3.99.37). Catalysed by 1-hydroxy-2-isopentenylcarotenoid 3,4-desaturase: crtI (FVF72_02665).
3) Isopentenyldehydrorhodopin => Dihydrobisanhydrobacterioruberin. Dimethylallyl diphosphate + Isopentenyldehydrorhodopin + H2O <=> Dihydrobisanhydrobacterioruberin + Diphosphate (R12286, EC 2.5.1.150). Catalysed by lycopene elongase/hydratase (dihydrobisanhydrobacterioruberin-forming): FVF72_02655.
4) Dihydrobisanhydrobacterioruberin => Bisanhydrobacterioruberin. Dihydrobisanhydrobacterioruberin + Acceptor <=> Bisanhydrobacterioruberin + Reduced acceptor (R12709, EC 1.3.99.37). Catalysed by 1-hydroxy-2-isopentenylcarotenoid 3,4-desaturase: crtI.
5) Bisanhydrobacterioruberin => Monoanhydrobacterioruberin. Monoanhydrobacterioruberin <=> Bisanhydrobacterioruberin + H2O (R12712, EC 4.2.1.161). Catalysed by bisanhydrobacterioruberin hydratase: FVF72_02650.
6) Monoanhydrobacterioruberin => Bacterioruberin. Bacterioruberin <=> Monoanhydrobacterioruberin + H2O (R12711, EC 4.2.1.161). Catalysed by bisanhydrobacterioruberin hydratase: FVF72_02650.

Modules complete in this genome
- Bacterioruberin biosynthesis, archaea, lycopene => bacterioruberin (M01041)
